KBase model GCF_000259275.1: Amino sugar and nucleotide sugar metabolism
Organism: Helicobacter cetorum MIT 99-5656
10 reactions and 10 genes.
The model file names no subsystems; reactions are grouped by the subsystem or pathway that their identifiers have in BiGG, VMH, KEGG or MetaCyc, so a group may be only a fragment of its pathway.

1. UDP-N-acetylmuramate:NADP+ oxidoreductase, EC 1.1.1.158, 1.3.1.98
   NADP + UDP-MurNAc ⇌ NADPH + H+ + UDP-N-acetylglucosamine enolpyruvate  (cytosol)
   Genes: HCD_RS00700
   KEGG R03192

2. Phosphoenolpyruvate:UDP-N-acetyl-D-glucosamine 1-carboxyvinyl-transferase, EC 2.5.1.7
   UDP-N-acetylglucosamine + Phosphoenolpyruvate ⇌ Phosphate + UDP-N-acetylglucosamine enolpyruvate  (cytosol)
   Genes: HCD_RS06780
   KEGG R00660

3. Acetyl-CoA:D-glucosamine-1-phosphate N-acetyltransferase, EC 2.3.1.157
   Acetyl-CoA + D-Glucosamine1-phosphate → CoA + H+ + N-Acetyl-D-glucosamine1-phosphate  (cytosol)
   Genes: HCD_RS05235
   KEGG R05332

4. UTP:N-acetyl-alpha-D-glucosamine-1-phosphate uridylyltransferase, EC 2.7.7.23
   UTP + N-Acetyl-D-glucosamine1-phosphate ⇌ PPi + UDP-N-acetylglucosamine  (cytosol)
   Genes: HCD_RS05235
   KEGG R00416

5. UDP-N-acetyl-D-glucosamine 2-epimerase, EC 3.2.1.183, 5.1.3.14
   H2O + UDP-N-acetylglucosamine → UDP + N-Acetyl-D-mannosamine  (cytosol)
   Genes: HCD_RS01685
   KEGG R00414

6. phosphoenolpyruvate:N-acetyl-D-mannosamine C-(1-carboxyvinyl)transferase (phosphate-hydrolysing, 2-carboxy-2-oxoethyl-forming), EC 2.5.1.56, 4.1.3.19
   H2O + Phosphoenolpyruvate + N-Acetyl-D-mannosamine → Phosphate + Neu5Ac  (cytosol)
   Genes: HCD_RS01690
   KEGG R01804

7. CTP:N-acetylneuraminate cytidylyltransferase, EC 2.7.7.43
   CTP + Neu5Ac → PPi + H+ + CMP-N-acetylneuraminate  (cytosol)
   Genes: HCD_RS02175 and HCD_RS01680
   KEGG R01117

8. UDP-N-acetyl-D-glucosamine 4-epimerase, EC 5.1.3.2, 5.1.3.7
   UDP-N-acetylglucosamine ⇌ UDP-N-acetyl-D-galactosamine  (cytosol)
   Genes: HCD_RS02535
   KEGG R00418

9. UDP-N-acetyl-D-glucosamine 2-epimerase, EC 5.1.3.14
   UDP-N-acetylglucosamine ⇌ UDP-N-acetyl-D-mannosamine  (cytosol)
   Genes: HCD_RS01685
   KEGG R00420

10. D-Glucosamine 1-phosphate 1,6-phosphomutase, EC 5.4.2.10
   D-Glucosamine1-phosphate ⇌ D-Glucosamine phosphate  (cytosol)
   Genes: HCD_RS03640 and HCD_RS00490
   KEGG R02060